B_vulgatus_HM_720 (behzadk/ParaGEM): Pentose phosphate pathway
Organism: an organism or community that the file does not name
13 reactions and 14 genes.
The model file names no subsystems; reactions are grouped by the subsystem or pathway that their identifiers have in BiGG, VMH, KEGG or MetaCyc, so a group may be only a fragment of its pathway.

- 2-Dehydro-3-deoxy-D-gluconate 6-phosphate → Glyceraldehyde 3-phosphate + Pyruvate in the cytosol. 2-dehydro-3-deoxy-phosphogluconate aldolase (EC 4.1.2.55), encoded by EIY73547_1.
- Glyceraldehyde 3-phosphate + Sedoheptulose 7-phosphate ⇌ D-Erythrose 4-phosphate + D-Fructose 6-phosphate in the cytosol. Transaldolase (EC 2.2.1.2), encoded by EIY74813_1.
- D-Erythrose 4-phosphate + D-Xylulose 5-phosphate ⇌ D-Fructose 6-phosphate + Glyceraldehyde 3-phosphate in the cytosol. Transketolase (EC 2.2.1.1), encoded by EIY81981_1 or (EIY74479_1 and EIY74480_1).
- Alpha-D-Ribose 5-phosphate + D-Xylulose 5-phosphate ⇌ Glyceraldehyde 3-phosphate + Sedoheptulose 7-phosphate in the cytosol. Transketolase (EC 2.2.1.1), encoded by EIY81981_1 or (EIY74479_1 and EIY74480_1).
- ATP + Sedoheptulose 7-phosphate → ADP + H+ + Sedoheptulose 1,7-bisphosphate in the cytosol. Phosphofructokinase (s7p) (EC 2.7.1.11), encoded by EIY79767_1 or EIY81487_1.
- H2O + Sedoheptulose 1,7-bisphosphate → Phosphate + Sedoheptulose 7-phosphate in the cytosol. Sedoheptulose-bisphosphatase (EC 3.1.3.37), no gene assigned.
- D-Glucose 6-phosphate + NADP+ ⇌ 6-phospho-D-glucono-1,5-lactone + H+ + NADPH in the cytosol. Glucose 6-phosphate dehydrogenase (EC 1.1.1.49), encoded by EIY83107_1.
- 6-phospho-D-glucono-1,5-lactone + H2O → 6-Phospho-D-gluconate + H+ in the cytosol. 6-phosphogluconolactonase (EC 3.1.1.31), encoded by EIY80804_1 or EIY83106_1.
- 6-Phospho-D-gluconate + NADP+ → CO2 + NADPH + D-Ribulose 5-phosphate in the cytosol. Phosphogluconate dehydrogenase (EC 1.1.1.44), encoded by EIY83108_1.
- D-Ribulose 5-phosphate ⇌ D-Xylulose 5-phosphate in the cytosol. Ribulose 5-phosphate 3-epimerase (EC 5.1.3.1), encoded by EIY77735_1.
- Alpha-D-Ribose 5-phosphate ⇌ D-Ribulose 5-phosphate in the cytosol. Ribose-5-phosphate isomerase (EC 5.3.1.6), encoded by EIY81982_1.
- D-Glucose 6-phosphate ⇌ Beta D glucose 6 phosphate in the cytosol. Glucose 6 phosphate isomerase (EC 5.3.1.9), encoded by EIY76895_1.
- NADP+ + Beta D glucose 6 phosphate → 6-phospho-D-glucono-1,5-lactone + H+ + NADPH in the cytosol. Beta-D-Glucose-6-phosphate NADP+ 1-oxoreductase (EC 1.1.1.49), encoded by EIY83107_1.